Cobalamin transport and metabolism - Acinetobacter sp. Z1
KEGG pathway acik04980
Organism: Acinetobacter sp. Z1 (Prokaryotes > Bacteria > other Gammaproteobacteria > Acinetobacter)
Derived from the reference map by orthology, which does not show that the pathway is active here.
Only part of this genome's gene assignments is listed here.
Class: Organismal Systems > Digestive system

[Genes]
  metH (NGC85_05170): 5-methyltetrahydrofolate--homocysteine methyltransferase [K00548; EC 2.1.1.13]
